A KEGG organism pathway
Organism: Acinetobacter baumannii ATCC 17978 (Prokaryotes > Bacteria > other Gammaproteobacteria > Acinetobacter) (part 1 of 2)
Projected from a reference pathway through KEGG orthologs, so not all of it need apply to this organism.

## Reaction sequence 1
(1) Benzoate <=> (1R,6S)-1,6-Dihydroxycyclohexa-2,4-diene-1-carboxylate. Benzoate + NADH + H+ + Oxygen <=> (1R,6S)-1,6-Dihydroxycyclohexa-2,4-diene-1-carboxylate + NAD+ (R05621, EC 1.14.12.10). Catalysed by benzoate/toluate 1,2-dioxygenase subunit alpha: A1S_1215; benzoate/toluate 1,2-dioxygenase subunit beta: A1S_1214; benzoate/toluate 1,2-dioxygenase reductase component: A1S_1213.
(2) (1R,6S)-1,6-Dihydroxycyclohexa-2,4-diene-1-carboxylate <=> Catechol. (1R,6S)-1,6-Dihydroxycyclohexa-2,4-diene-1-carboxylate + NAD+ <=> Catechol + NADH + CO2 + H+ (R00813, EC 1.3.1.25). Catalysed by dihydroxycyclohexadiene carboxylate dehydrogenase: A1S_1212.
(3) New starting compound: Toluate <=> cis-1,2-Dihydroxy-4-methylcyclohexa-3,5-diene-1-carboxylate. Toluate + Oxygen + NADH + H+ <=> cis-1,2-Dihydroxy-4-methylcyclohexa-3,5-diene-1-carboxylate + NAD+ (R05290, EC 1.14.12.-). Catalysed by benzoate/toluate 1,2-dioxygenase subunit alpha: A1S_1215; benzoate/toluate 1,2-dioxygenase subunit beta: A1S_1214; benzoate/toluate 1,2-dioxygenase reductase component: A1S_1213.
(4) cis-1,2-Dihydroxy-4-methylcyclohexa-3,5-diene-1-carboxylate <=> 4-Methylcatechol. cis-1,2-Dihydroxy-4-methylcyclohexa-3,5-diene-1-carboxylate + NAD+ <=> 4-Methylcatechol + CO2 + NADH + H+ (R05292, EC 1.3.1.67). Catalysed by dihydroxycyclohexadiene carboxylate dehydrogenase: A1S_1212.
(5) New starting compound: o-Toluate <=> 1,2-Dihydroxy-6-methylcyclohexa-3,5-dienecarboxylate. o-Toluate + Oxygen + NADH + H+ <=> 1,2-Dihydroxy-6-methylcyclohexa-3,5-dienecarboxylate + NAD+ (R05428, EC 1.14.12.-). Catalysed by benzoate/toluate 1,2-dioxygenase subunit alpha: A1S_1215; benzoate/toluate 1,2-dioxygenase subunit beta: A1S_1214; benzoate/toluate 1,2-dioxygenase reductase component: A1S_1213.
(6) 1,2-Dihydroxy-6-methylcyclohexa-3,5-dienecarboxylate <=> 2,3-Dihydroxytoluene. 1,2-Dihydroxy-6-methylcyclohexa-3,5-dienecarboxylate + NAD+ <=> 2,3-Dihydroxytoluene + NADH + CO2 + H+ (R05314, EC 1.3.1.68). Catalysed by dihydroxycyclohexadiene carboxylate dehydrogenase: A1S_1212.
(7) New starting compound: m-Methylbenzoate <=> 1,6-Dihydroxy-5-methylcyclohexa-2,4-dienecarboxylate. m-Methylbenzoate + NADH + Oxygen + H+ <=> 1,6-Dihydroxy-5-methylcyclohexa-2,4-dienecarboxylate + NAD+ (R05665, EC 1.14.12.-). Catalysed by benzoate/toluate 1,2-dioxygenase subunit alpha: A1S_1215; benzoate/toluate 1,2-dioxygenase subunit beta: A1S_1214; benzoate/toluate 1,2-dioxygenase reductase component: A1S_1213.
(8) 1,6-Dihydroxy-5-methylcyclohexa-2,4-dienecarboxylate <=> 2,3-Dihydroxytoluene. 1,6-Dihydroxy-5-methylcyclohexa-2,4-dienecarboxylate + NAD+ <=> 2,3-Dihydroxytoluene + CO2 + NADH + H+ (R05309, EC 1.3.1.-). Catalysed by dihydroxycyclohexadiene carboxylate dehydrogenase: A1S_1212.

## Reaction sequence 2
(1) D-Fructose 6-phosphate + D-Glyceraldehyde 3-phosphate <=> D-Erythrose 4-phosphate + D-Xylulose 5-phosphate (R01067, EC 2.2.1.1). Catalysed by transketolase: A1S_0969, A1S_0970, A1S_1520.
(2) D-Erythrose 4-phosphate + D-Fructose 6-phosphate <=> Sedoheptulose 7-phosphate + D-Glyceraldehyde 3-phosphate. Sedoheptulose 7-phosphate + D-Glyceraldehyde 3-phosphate <=> D-Erythrose 4-phosphate + D-Fructose 6-phosphate (R08575, EC 2.2.1.2). Catalysed by transaldolase: A1S_2065.
(3) Sedoheptulose 7-phosphate + D-Glyceraldehyde 3-phosphate <=> D-Ribose 5-phosphate + D-Xylulose 5-phosphate (R01641, EC 2.2.1.1). Catalysed by transketolase: A1S_0969, A1S_0970, A1S_1520.
(4) D-Xylulose 5-phosphate <=> D-Ribulose 5-phosphate. D-Ribulose 5-phosphate <=> D-Xylulose 5-phosphate (R01529, EC 5.1.3.1). Catalysed by ribulose-phosphate 3-epimerase: A1S_0705.
(5) D-Ribulose 5-phosphate <=> D-Ribose 5-phosphate. D-Ribose 5-phosphate <=> D-Ribulose 5-phosphate (R01056, EC 5.3.1.6). Catalysed by ribose 5-phosphate isomerase A: A1S_1915.

## Reaction sequence 3
(1) Catechol <=> cis,cis-Muconate. Catechol + Oxygen <=> cis,cis-Muconate (R00817, EC 1.13.11.1). Catalysed by catechol 1,2-dioxygenase: A1S_1845.
(2) cis,cis-Muconate <=> (S)-5-Oxo-2,5-dihydrofuran-2-acetate (R06989, EC 5.5.1.1). Catalysed by muconate cycloisomerase: A1S_1843.
(3) (S)-5-Oxo-2,5-dihydrofuran-2-acetate <=> 2-Oxo-2,3-dihydrofuran-5-acetate (R06990, EC 5.3.3.4). Catalysed by muconolactone D-isomerase: A1S_1844.
(4) 2-Oxo-2,3-dihydrofuran-5-acetate <=> 3-Oxoadipate. 2-Oxo-2,3-dihydrofuran-5-acetate + H2O <=> 3-Oxoadipate (R02991, EC 3.1.1.24). Catalysed by 3-oxoadipate enol-lactonase: A1S_1850, A1S_1889.

## Reaction sequence 4
(1) Acetyl-CoA <=> Acetyl phosphate. Acetyl-CoA + Orthophosphate <=> CoA + Acetyl phosphate (R00230, EC 2.3.1.8). Catalysed by phosphate acetyltransferase: A1S_0481.
(2) Acetyl phosphate <=> Acetate. ATP + Acetate <=> ADP + Acetyl phosphate (R00315, EC 2.7.2.1). Catalysed by acetate kinase: A1S_0482.

## Reaction sequence 5
(1) Phosphoenolpyruvate + CO2 <=> Oxaloacetate. Orthophosphate + Oxaloacetate <=> H2O + Phosphoenolpyruvate + CO2 (R00345, EC 4.1.1.31). Catalysed by phosphoenolpyruvate carboxylase: A1S_3449.
(2) Oxaloacetate <=> (S)-Malate. (S)-Malate + NAD+ <=> Oxaloacetate + NADH + H+ (R00342, EC 1.1.1.37). Catalysed by malate dehydrogenase: A1S_3025.

## Reaction sequence 6 (genes listed for only part of it)
(1) CO2 + D-Ribulose 1,5-bisphosphate <=> 3-Phospho-D-glycerate. Reaction R00024. No gene is listed for this step.
(2) 3-Phospho-D-glycerate <=> 3-Phospho-D-glyceroyl phosphate. ATP + 3-Phospho-D-glycerate <=> ADP + 3-Phospho-D-glyceroyl phosphate (R01512, EC 2.7.2.3). Catalysed by phosphoglycerate kinase: A1S_1543.
(3) 3-Phospho-D-glyceroyl phosphate <=> D-Glyceraldehyde 3-phosphate. D-Glyceraldehyde 3-phosphate + Orthophosphate + NAD+ <=> 3-Phospho-D-glyceroyl phosphate + NADH + H+ (R01061, EC 1.2.1.12). Catalysed by glyceraldehyde 3-phosphate dehydrogenase (phosphorylating): A1S_1177, A1S_2501.
(4) D-Glyceraldehyde 3-phosphate <=> Glycerone phosphate (R01015, EC 5.3.1.1). Catalysed by triosephosphate isomerase (TIM): A1S_0330.
(5) D-Glyceraldehyde 3-phosphate + Glycerone phosphate <=> D-Fructose 1,6-bisphosphate. D-Fructose 1,6-bisphosphate <=> Glycerone phosphate + D-Glyceraldehyde 3-phosphate (R01068, EC 4.1.2.13). Catalysed by fructose-bisphosphate aldolase, class II: A1S_1544.
(6) D-Fructose 1,6-bisphosphate <=> D-Fructose 6-phosphate. D-Fructose 1,6-bisphosphate + H2O <=> D-Fructose 6-phosphate + Orthophosphate (R00762, EC 3.1.3.11). Catalysed by fructose-1,6-bisphosphatase I: A1S_2596.
(7) D-Fructose 6-phosphate + D-Glyceraldehyde 3-phosphate <=> D-Erythrose 4-phosphate + D-Xylulose 5-phosphate. Reaction R01067 (A1S_0969, A1S_0970, A1S_1520), as in step 1 of reaction sequence 2.
(8) D-Erythrose 4-phosphate + Glycerone phosphate <=> Sedoheptulose 1,7-bisphosphate. Sedoheptulose 1,7-bisphosphate <=> Glycerone phosphate + D-Erythrose 4-phosphate (R01829, EC 4.1.2.13). Catalysed by fructose-bisphosphate aldolase, class II: A1S_1544.
(9) From the product of step 7: D-Erythrose 4-phosphate + D-Fructose 6-phosphate <=> Sedoheptulose 7-phosphate + D-Glyceraldehyde 3-phosphate. Reaction R08575 (A1S_2065), as in step 2 of reaction sequence 2.
(10) From the product of step 8: Sedoheptulose 1,7-bisphosphate <=> Sedoheptulose 7-phosphate. Reaction R01845. No gene is listed for this step.
(11) Sedoheptulose 7-phosphate + D-Glyceraldehyde 3-phosphate <=> D-Ribose 5-phosphate + D-Xylulose 5-phosphate. Reaction R01641 (A1S_0969, A1S_0970, A1S_1520), as in step 3 of reaction sequence 2.
(12) D-Ribose 5-phosphate <=> D-Ribulose 5-phosphate. Reaction R01056 (A1S_1915), as in step 5 of reaction sequence 2.
(13) From the product of step 11: D-Xylulose 5-phosphate <=> D-Ribulose 5-phosphate. Reaction R01529 (A1S_0705), as in step 4 of reaction sequence 2.
(14) D-Ribulose 5-phosphate <=> D-Ribulose 1,5-bisphosphate. Reaction R01523. No gene is listed for this step.

## Reaction sequence 7 (genes listed for only part of it)
(1) Acetyl-CoA <=> Pyruvate. Reaction R01196 or R10866. No gene is listed for this step.
(2) Pyruvate <=> Phosphoenolpyruvate. ATP + Pyruvate + H2O <=> AMP + Phosphoenolpyruvate + Orthophosphate (R00199, EC 2.7.9.2). Catalysed by pyruvate, water dikinase: A1S_2164.
(3) Phosphoenolpyruvate <=> Oxaloacetate. Reaction R00345 (A1S_3449), as in step 1 of reaction sequence 5.
(4) Oxaloacetate <=> (S)-Malate. Reaction R00342 (A1S_3025), as in step 2 of reaction sequence 5.
(5) (S)-Malate <=> Fumarate. (S)-Malate <=> Fumarate + H2O (R01082, EC 4.2.1.2). Catalysed by fumarate hydratase, class I: A1S_0480; fumarate hydratase, class II: A1S_1986.
(6) Fumarate <=> Succinate. Quinone + Succinate <=> Hydroquinone + Fumarate (R02164, EC 1.3.5.1). Catalysed by succinate dehydrogenase flavoprotein subunit: A1S_2713; succinate dehydrogenase iron-sulfur subunit: A1S_2714; succinate dehydrogenase cytochrome b subunit: A1S_2711; succinate dehydrogenase membrane anchor subunit: A1S_2712.
(7) Succinate <=> Succinyl-CoA. ATP + Succinate + CoA <=> ADP + Orthophosphate + Succinyl-CoA (R00405, EC 6.2.1.5). Catalysed by succinyl-CoA synthetase alpha subunit: A1S_2719; succinyl-CoA synthetase beta subunit: A1S_2718.
(8) Succinyl-CoA <=> 2-Oxoglutarate. Reaction R01197. No gene is listed for this step.
(9) 2-Oxoglutarate <=> Isocitrate. Isocitrate + NADP+ <=> 2-Oxoglutarate + CO2 + NADPH + H+ (R00267, EC 1.1.1.42). Catalysed by isocitrate dehydrogenase: A1S_2475, A1S_2477.
(10) Isocitrate <=> cis-Aconitate. Isocitrate <=> cis-Aconitate + H2O (R01900, EC 4.2.1.3). Catalysed by aconitate hydratase: A1S_0558; aconitate hydratase 2 / 2-methylisocitrate dehydratase: A1S_2126, A1S_2127.
(11) cis-Aconitate <=> Citrate. Citrate <=> cis-Aconitate + H2O (R01325, EC 4.2.1.3). Catalysed by aconitate hydratase: A1S_0558; aconitate hydratase 2 / 2-methylisocitrate dehydratase: A1S_2126, A1S_2127.
(12) Citrate <=> (3S)-Citryl-CoA. Reaction R01322. No gene is listed for this step.
(13) (3S)-Citryl-CoA <=> Oxaloacetate + Acetyl-CoA. Reaction R00354. No gene is listed for this step.

## Reaction sequence 8
(1) Phenylacetic acid <=> Phenylacetyl-CoA. ATP + Phenylacetic acid + CoA <=> AMP + Diphosphate + Phenylacetyl-CoA (R02539, EC 6.2.1.30). Catalysed by phenylacetate-CoA ligase: A1S_1345, A1S_1346.
(2) Phenylacetyl-CoA <=> 2-(1,2-Epoxy-1,2-dihydrophenyl)acetyl-CoA. Phenylacetyl-CoA + Oxygen + NADPH + H+ <=> 2-(1,2-Epoxy-1,2-dihydrophenyl)acetyl-CoA + H2O + NADP+ (R09838, EC 1.14.13.149). Catalysed by ring-1,2-phenylacetyl-CoA epoxidase subunit PaaA: A1S_1336; ring-1,2-phenylacetyl-CoA epoxidase subunit PaaB: A1S_1337; ring-1,2-phenylacetyl-CoA epoxidase subunit PaaC: A1S_1338; ring-1,2-phenylacetyl-CoA epoxidase subunit PaaD: A1S_1339; ring-1,2-phenylacetyl-CoA epoxidase subunit PaaE: A1S_1340.
(3) 2-(1,2-Epoxy-1,2-dihydrophenyl)acetyl-CoA <=> 2-Oxepin-2(3H)-ylideneacetyl-CoA (R09837, EC 5.3.3.18). Catalysed by 2-(1,2-epoxy-1,2-dihydrophenyl)acetyl-CoA isomerase: A1S_1342.
(4) 2-Oxepin-2(3H)-ylideneacetyl-CoA <=> 3-Oxo-5,6-dehydrosuberyl-CoA semialdehyde. 2-Oxepin-2(3H)-ylideneacetyl-CoA + H2O <=> 3-Oxo-5,6-dehydrosuberyl-CoA semialdehyde (R09836, EC 3.3.2.12). Catalysed by oxepin-CoA hydrolase / 3-oxo-5,6-dehydrosuberyl-CoA semialdehyde dehydrogenase: A1S_1335.
(5) 3-Oxo-5,6-dehydrosuberyl-CoA semialdehyde <=> 3-Oxo-5,6-dehydrosuberyl-CoA. 3-Oxo-5,6-dehydrosuberyl-CoA semialdehyde + NADP+ + H2O <=> 3-Oxo-5,6-dehydrosuberyl-CoA + NADPH + H+ (R09820, EC 1.2.1.91). Catalysed by oxepin-CoA hydrolase / 3-oxo-5,6-dehydrosuberyl-CoA semialdehyde dehydrogenase: A1S_1335.
(6) 3-Oxo-5,6-dehydrosuberyl-CoA <=> 5-Carboxy-2-pentenoyl-CoA. 3-Oxo-5,6-dehydrosuberyl-CoA + CoA <=> 5-Carboxy-2-pentenoyl-CoA + Acetyl-CoA (R09839, EC 2.3.1.223). Catalysed by 2-(1,2-epoxy-1,2-dihydrophenyl)acetyl-CoA isomerase: A1S_1342.
(7) 5-Carboxy-2-pentenoyl-CoA <=> (3S)-3-Hydroxyadipyl-CoA. 5-Carboxy-2-pentenoyl-CoA + H2O <=> (3S)-3-Hydroxyadipyl-CoA (R06942, EC 4.2.1.17). Catalysed by enoyl-CoA hydratase: A1S_0106, A1S_1341; 3-hydroxyacyl-CoA dehydrogenase / enoyl-CoA hydratase / 3-hydroxybutyryl-CoA epimerase: A1S_2854.
(8) (3S)-3-Hydroxyadipyl-CoA <=> 3-Oxoadipyl-CoA. (3S)-3-Hydroxyadipyl-CoA + NAD+ <=> 3-Oxoadipyl-CoA + NADH + H+ (R06941, EC 1.1.1.157, 1.1.1.35). Catalysed by 3-hydroxybutyryl-CoA dehydrogenase: A1S_1343; 3-hydroxyacyl-CoA dehydrogenase / enoyl-CoA hydratase / 3-hydroxybutyryl-CoA epimerase: A1S_2854.
(9) 3-Oxoadipyl-CoA <=> Succinyl-CoA. Succinyl-CoA + Acetyl-CoA <=> CoA + 3-Oxoadipyl-CoA (R00829, EC 2.3.1.16, 2.3.1.174). Catalysed by acetyl-CoA acyltransferase: A1S_0305; 3-oxoadipyl-CoA thiolase: A1S_1344.

## Reaction sequence 9 (genes listed for only part of it)
(1) beta-D-Glucose 6-phosphate <=> D-Glucono-1,5-lactone 6-phosphate. Reaction R02736 or R10907. No gene is listed for this step.
(2) D-Glucono-1,5-lactone 6-phosphate <=> 6-Phospho-D-gluconate. D-Glucono-1,5-lactone 6-phosphate + H2O <=> 6-Phospho-D-gluconate (R02035, EC 3.1.1.31). Catalysed by 6-phosphogluconolactonase: A1S_2052.
(3) 6-Phospho-D-gluconate <=> D-Ribulose 5-phosphate. Reaction R01528 or R10221. No gene is listed for this step.
(4) D-Ribulose 5-phosphate <=> D-Xylulose 5-phosphate. Reaction R01529 (A1S_0705), as in step 4 of reaction sequence 2.
(5) From the product of step 3: D-Ribulose 5-phosphate <=> D-Ribose 5-phosphate. Reaction R01056 (A1S_1915), as in step 5 of reaction sequence 2.
(6) D-Ribose 5-phosphate + D-Xylulose 5-phosphate <=> Sedoheptulose 7-phosphate + D-Glyceraldehyde 3-phosphate. Reaction R01641 (A1S_0969, A1S_0970, A1S_1520), as in step 3 of reaction sequence 2.
(7) Sedoheptulose 7-phosphate + D-Glyceraldehyde 3-phosphate <=> D-Erythrose 4-phosphate + D-Fructose 6-phosphate. Reaction R08575 (A1S_2065), as in step 2 of reaction sequence 2.
(8) D-Erythrose 4-phosphate + D-Xylulose 5-phosphate <=> D-Fructose 6-phosphate + D-Glyceraldehyde 3-phosphate. Reaction R01067 (A1S_0969, A1S_0970, A1S_1520), as in step 1 of reaction sequence 2.
(9) D-Fructose 6-phosphate <=> alpha-D-Glucose 6-phosphate. alpha-D-Glucose 6-phosphate <=> D-Fructose 6-phosphate (R13199, EC 5.3.1.9). Catalysed by glucose-6-phosphate isomerase: A1S_0064.
(10) alpha-D-Glucose 6-phosphate <=> beta-D-Glucose 6-phosphate (R02739, EC 5.3.1.9). Catalysed by glucose-6-phosphate isomerase: A1S_0064.

## Reaction sequence 10 (genes listed for only part of it)
(1) Oxaloacetate + Propanoyl-CoA <=> 2-Methylcitrate. Reaction R00931. No gene is listed for this step.
(2) 2-Methylcitrate <=> 2-Methyl-trans-aconitate. 2-Methylcitrate <=> 2-Methyl-trans-aconitate + H2O (R11263, EC 4.2.1.117). Catalysed by 2-methylcitrate dehydratase (2-methyl-trans-aconitate forming): A1S_0076.
(3) 2-Methyl-trans-aconitate <=> (Z)-But-2-ene-1,2,3-tricarboxylate (R11264, EC 5.3.3.-). Catalysed by 2-methylaconitate isomerase: A1S_2761.
(4) (Z)-But-2-ene-1,2,3-tricarboxylate <=> (2S,3R)-3-Hydroxybutane-1,2,3-tricarboxylate. (2S,3R)-3-Hydroxybutane-1,2,3-tricarboxylate <=> (Z)-But-2-ene-1,2,3-tricarboxylate + H2O (R04425, EC 4.2.1.99). Catalysed by aconitate hydratase 2 / 2-methylisocitrate dehydratase: A1S_2126, A1S_2127; aconitate hydratase A / 2-methylisocitrate dehydratase: A1S_0558.
(5) (2S,3R)-3-Hydroxybutane-1,2,3-tricarboxylate <=> Succinate. (2S,3R)-3-Hydroxybutane-1,2,3-tricarboxylate <=> Pyruvate + Succinate (R00409, EC 4.1.3.30). Catalysed by isocitrate/methylisocitrate lyase: A1S_1008; methylisocitrate lyase: A1S_0073.
(6) Succinate <=> Fumarate. Reaction R02164 (A1S_2713, A1S_2714, A1S_2711, A1S_2712), as in step 6 of reaction sequence 7.
(7) Fumarate <=> (S)-Malate. Reaction R01082 (A1S_0480, A1S_1986), as in step 5 of reaction sequence 7.
(8) (S)-Malate <=> Oxaloacetate. Reaction R00342 (A1S_3025), as in step 2 of reaction sequence 5. Alternatively: (S)-Malate + Quinone <=> Oxaloacetate + Hydroquinone (R00361, EC 1.1.5.4). Catalysed by malate dehydrogenase (quinone): A1S_0923.

## Reaction sequence 11 (genes listed for only part of it)
(1) L-Aspartate <=> 4-Phospho-L-aspartate. ATP + L-Aspartate <=> ADP + 4-Phospho-L-aspartate (R00480, EC 2.7.2.4). Catalysed by aspartate kinase: A1S_1142.
(2) 4-Phospho-L-aspartate <=> L-Aspartate 4-semialdehyde. L-Aspartate 4-semialdehyde + Orthophosphate + NADP+ <=> 4-Phospho-L-aspartate + NADPH + H+ (R02291, EC 1.2.1.11). Catalysed by aspartate-semialdehyde dehydrogenase: A1S_0427.
(3) L-Aspartate 4-semialdehyde <=> L-2,4-Diaminobutanoate. L-Glutamate + L-Aspartate 4-semialdehyde <=> 2-Oxoglutarate + L-2,4-Diaminobutanoate (R06977, EC 2.6.1.76). Catalysed by diaminobutyrate-2-oxoglutarate transaminase: A1S_2454.
(4) L-2,4-Diaminobutanoate <=> N(gamma)-Acetyldiaminobutyrate. Reaction R06978. No gene is listed for this step.
(5) N(gamma)-Acetyldiaminobutyrate <=> Ectoine. Reaction R06979. No gene is listed for this step.

## Reaction sequence 12 (genes listed for only part of it)
(1) beta-D-Glucose 6-phosphate <=> D-Glucono-1,5-lactone 6-phosphate. Reaction R02736. No gene is listed for this step.
(2) D-Glucono-1,5-lactone 6-phosphate <=> 6-Phospho-D-gluconate. Reaction R02035 (A1S_2052), as in step 2 of reaction sequence 9.
(3) 6-Phospho-D-gluconate <=> 2-Dehydro-3-deoxy-6-phospho-D-gluconate. 6-Phospho-D-gluconate <=> 2-Dehydro-3-deoxy-6-phospho-D-gluconate + H2O (R02036, EC 4.2.1.12). Catalysed by phosphogluconate dehydratase: A1S_0483.
(4) 2-Dehydro-3-deoxy-6-phospho-D-gluconate <=> D-Glyceraldehyde 3-phosphate + Pyruvate (R05605, EC 4.1.2.14). Catalysed by 2-dehydro-3-deoxyphosphogluconate aldolase / (4S)-4-hydroxy-2-oxoglutarate aldolase: A1S_0484.

## Reaction sequence 13 (genes listed for only part of it)
(1) Sulfate <=> Adenylyl sulfate. ATP + Sulfate <=> Diphosphate + Adenylyl sulfate (R00529, EC 2.7.7.4). Catalysed by sulfate adenylyltransferase subunit 1: A1S_1001; sulfate adenylyltransferase subunit 2: A1S_1000.
(2) Adenylyl sulfate <=> 3'-Phosphoadenylyl sulfate. Reaction R00509. No gene is listed for this step.
(3) 3'-Phosphoadenylyl sulfate <=> Sulfite. Thioredoxin + 3'-Phosphoadenylyl sulfate <=> Thioredoxin disulfide + Sulfite + Adenosine 3',5'-bisphosphate (R02021, EC 1.8.4.8). Catalysed by phosphoadenosine phosphosulfate reductase: A1S_2775.
(4) Sulfite <=> Hydrogen sulfide. Hydrogen sulfide + 3 NADP+ + 3 H2O <=> Sulfite + 3 NADPH + 3 H+ (R00858, EC 1.8.1.2). Catalysed by sulfite reductase (NADPH) flavoprotein alpha-component: A1S_2798; sulfite reductase (NADPH) hemoprotein beta-component: A1S_2846.

## Reaction sequence 14
(1) Nitrate <=> Nitrite. Nitrite + Acceptor + H2O <=> Nitrate + Reduced acceptor (R00798, EC 1.7.99.-). Catalysed by assimilatory nitrate reductase catalytic subunit: A1S_2002.
(2) Nitrite <=> Ammonia. Ammonia + 3 NAD+ + 2 H2O <=> Nitrite + 3 NADH + 3 H+ (R00787, EC 1.7.1.15, 1.7.1.4). Catalysed by nitrite reductase (NADH) large subunit: A1S_2005; nitrite reductase [NAD(P)H] large subunit: A1S_2004. Alternatively: Ammonia + 3 NADP+ + 2 H2O <=> Nitrite + 3 NADPH + 3 H+ (R00789, EC 1.7.1.4). Catalysed by nitrite reductase [NAD(P)H] large subunit: A1S_2004.

## Reaction sequence 15 (genes listed for only part of it)
(1) S,S-Dimethyl-beta-propiothetin <=> 3-(Methylthio)propanoate. Reaction R10333. No gene is listed for this step.
(2) 3-(Methylthio)propanoate <=> 3-(Methylthio)propanoyl-CoA. ATP + 3-(Methylthio)propanoate + CoA <=> AMP + Diphosphate + 3-(Methylthio)propanoyl-CoA (R10820, EC 6.2.1.44). Catalysed by 3-(methylthio)propionyl---CoA ligase: A1S_0591.
(3) 3-(Methylthio)propanoyl-CoA <=> 3-(Methylthio)acryloyl-CoA. 3-(Methylthio)propanoyl-CoA + Acceptor <=> 3-(Methylthio)acryloyl-CoA + Reduced acceptor (R11130, EC 1.3.99.41). Catalysed by 3-(methylsulfanyl)propanoyl-CoA dehydrogenase: A1S_2886, A1S_3111.
(4) 3-(Methylthio)acryloyl-CoA <=> Methanethiol + Acetaldehyde. Reaction R10936. No gene is listed for this step.

## Further reactions
* Acetyl-CoA <=> Malonyl-CoA. ATP + Acetyl-CoA + HCO3- <=> ADP + Orthophosphate + Malonyl-CoA (R00742, EC 6.4.1.2). Catalysed by acetyl-CoA carboxylase, biotin carboxylase subunit: A1S_2011; acetyl-CoA carboxylase carboxyl transferase subunit alpha: A1S_0608; acetyl-CoA carboxylase carboxyl transferase subunit beta: A1S_2869; acetyl-CoA carboxylase biotin carboxyl carrier protein: A1S_2010; acetyl-CoA/propionyl-CoA/long-chain acyl-CoA carboxylase, biotin carboxylase, biotin carboxyl carrier protein: A1S_1270.
* 3-Hydroxypropionyl-CoA <=> Propenoyl-CoA. 3-Hydroxypropionyl-CoA <=> Propenoyl-CoA + H2O (R03045, EC 4.2.1.17). Catalysed by enoyl-CoA hydratase: A1S_0106, A1S_1341; 3-hydroxyacyl-CoA dehydrogenase / enoyl-CoA hydratase / 3-hydroxybutyryl-CoA epimerase: A1S_2854.
* Propanoyl-CoA <=> (S)-Methylmalonyl-CoA. ATP + Propanoyl-CoA + HCO3- <=> ADP + Orthophosphate + (S)-Methylmalonyl-CoA (R01859, EC 6.4.1.3). Catalysed by acetyl-CoA/propionyl-CoA/long-chain acyl-CoA carboxylase, biotin carboxylase, biotin carboxyl carrier protein: A1S_1270.
* Crotonoyl-CoA <=> (S)-3-Hydroxybutanoyl-CoA. (S)-3-Hydroxybutanoyl-CoA <=> Crotonoyl-CoA + H2O (R03026, EC 4.2.1.17). Catalysed by enoyl-CoA hydratase: A1S_0106, A1S_1341; 3-hydroxyacyl-CoA dehydrogenase / enoyl-CoA hydratase / 3-hydroxybutyryl-CoA epimerase: A1S_2854.
* (S)-3-Hydroxybutanoyl-CoA <=> Acetoacetyl-CoA. (S)-3-Hydroxybutanoyl-CoA + NAD+ <=> Acetoacetyl-CoA + NADH + H+ (R01975, EC 1.1.1.35). Catalysed by 3-hydroxyacyl-CoA dehydrogenase / enoyl-CoA hydratase / 3-hydroxybutyryl-CoA epimerase: A1S_2854.
* Acetoacetyl-CoA <=> Acetyl-CoA. 2 Acetyl-CoA <=> CoA + Acetoacetyl-CoA (R00238, EC 2.3.1.16, 2.3.1.9). Catalysed by acetyl-CoA C-acetyltransferase: A1S_1729, A1S_2062, A1S_2842, putative thiolase (A1S_2852); acetyl-CoA acyltransferase: A1S_0305.
* Oxaloacetate + Acetyl-CoA <=> Citrate. Citrate + CoA <=> Acetyl-CoA + H2O + Oxaloacetate (R00351, EC 2.3.3.1). Catalysed by citrate synthase: A1S_2710.
* Isocitrate <=> Oxalosuccinate. Isocitrate + NADP+ <=> Oxalosuccinate + NADPH + H+ (R01899, EC 1.1.1.42). Catalysed by isocitrate dehydrogenase: A1S_2475, A1S_2477.
* Oxalosuccinate <=> 2-Oxoglutarate. Oxalosuccinate <=> 2-Oxoglutarate + CO2 (R00268, EC 1.1.1.42). Catalysed by isocitrate dehydrogenase: A1S_2475, A1S_2477.
* 2-Oxoglutarate <=> L-Glutamate. L-Glutamate + NADP+ + H2O <=> 2-Oxoglutarate + Ammonia + NADPH + H+ (R00248, EC 1.4.1.13, 1.4.1.3, 1.4.1.4). Catalysed by glutamate dehydrogenase (NAD(P)+): A1S_3134; glutamate dehydrogenase (NADP+): A1S_1026; glutamate synthase (NADPH) large chain: A1S_3185; glutamate synthase (NADPH) small chain: A1S_3182.
* 5-Oxopentanoate <=> Glutarate. 5-Oxopentanoate + NAD+ + H2O <=> Glutarate + NADH + H+ (R02401, EC 1.2.1.20). Catalysed by succinate-semialdehyde dehydrogenase / glutarate-semialdehyde dehydrogenase: A1S_3280.
* Glutarate <=> Glutaryl-CoA. Glutarate + Succinyl-CoA <=> Glutaryl-CoA + Succinate (R13035, EC 2.8.3.-). Catalysed by glutaryl-CoA transferase: A1S_0723.
* Glutaryl-CoA <=> Crotonoyl-CoA. Glutaryl-CoA + Electron-transferring flavoprotein <=> Crotonoyl-CoA + Reduced electron-transferring flavoprotein + CO2 (R02488, EC 1.3.8.6). Catalysed by glutaryl-CoA dehydrogenase: A1S_0721.
* L-Lysine <=> D-Lysine (R00460, EC 5.1.1.10). Catalysed by amino-acid racemase: A1S_2202; amino-acid racemase: A1S_1357.
* Glycine <=> L-Serine. 5,10-Methylenetetrahydrofolate + Glycine + H2O <=> Tetrahydrofolate + L-Serine (R00945, EC 2.1.2.1). Catalysed by glycine hydroxymethyltransferase: A1S_2307.
* Hydroxypyruvate <=> D-Glycerate. D-Glycerate + NAD+ <=> Hydroxypyruvate + NADH + H+ (R01388, EC 1.1.1.81). Catalysed by glyoxylate/hydroxypyruvate/2-ketogluconate reductase: A1S_2248.
* D-Glycerate <=> 2-Phospho-D-glycerate. D-Glycerate + ATP <=> 2-Phospho-D-glycerate + ADP (R08572, EC 2.7.1.165). Catalysed by glycerate 2-kinase: A1S_2641.
* 2-Phospho-D-glycerate <=> Phosphoenolpyruvate. 2-Phospho-D-glycerate <=> Phosphoenolpyruvate + H2O (R00658, EC 4.2.1.11). Catalysed by enolase 1/2/3: A1S_1898.
* trans-Cinnamate <=> cis-3-(3-Carboxyethenyl)-3,5-cyclohexadiene-1,2-diol. trans-Cinnamate + Oxygen + NADH + H+ <=> cis-3-(3-Carboxyethenyl)-3,5-cyclohexadiene-1,2-diol + NAD+ (R06783, EC 1.14.12.19). Catalysed by 3-phenylpropionate/trans-cinnamate dioxygenase ferredoxin reductase component: A1S_0951.
* Acetate <=> Acetyl-CoA. ATP + Acetate + CoA <=> AMP + Diphosphate + Acetyl-CoA (R00235, EC 6.2.1.1). Catalysed by acetyl-CoA synthetase: A1S_0104, A1S_2148, A1S_3309.
* 10-Formyltetrahydrofolate <=> 5,10-Methenyltetrahydrofolate. 5,10-Methenyltetrahydrofolate + H2O <=> 10-Formyltetrahydrofolate + H+ (R01655, EC 3.5.4.9). Catalysed by methylenetetrahydrofolate dehydrogenase (NADP+) / methenyltetrahydrofolate cyclohydrolase: A1S_2674.
* 5,10-Methenyltetrahydrofolate <=> 5,10-Methylenetetrahydrofolate. 5,10-Methylenetetrahydrofolate + NADP+ <=> 5,10-Methenyltetrahydrofolate + NADPH (R01220, EC 1.5.1.5). Catalysed by methylenetetrahydrofolate dehydrogenase (NADP+) / methenyltetrahydrofolate cyclohydrolase: A1S_2674.
* 5,10-Methylenetetrahydrofolate <=> 5-Methyltetrahydrofolate. 5-Methyltetrahydrofolate + NAD+ <=> 5,10-Methylenetetrahydrofolate + NADH + H+ (R07168, EC 1.5.1.54). Catalysed by methylenetetrahydrofolate reductase (NADH): A1S_1777, A1S_2335.
* (2R)-3-Sulfolactate <=> 3-Sulfopyruvate. (2R)-3-Sulfolactate + NAD+ <=> 3-Sulfopyruvate + NADH + H+ (R07136, EC 1.1.1.37). Catalysed by malate dehydrogenase: A1S_3025.
* 5-Carboxymethyl-2-hydroxymuconate <=> 5-Carboxy-2-oxohept-3-enedioate (R04379, EC 5.3.3.10). Catalysed by 5-carboxymethyl-2-hydroxymuconate isomerase: A1S_2096.
* 3-Oxopropanoate <=> Acetyl-CoA. 3-Oxopropanoate + CoA + NAD+ <=> Acetyl-CoA + CO2 + NADH + H+ (R00705, EC 1.2.1.18, 1.2.1.27). Catalysed by malonate-semialdehyde dehydrogenase (acetylating) / methylmalonate-semialdehyde dehydrogenase: A1S_2232.
* 3-Oxopropanoate <=> Acetyl-CoA. 3-Oxopropanoate + CoA + NADP+ <=> Acetyl-CoA + CO2 + NADPH + H+ (R00706, EC 1.2.1.18). Catalysed by malonate-semialdehyde dehydrogenase (acetylating) / methylmalonate-semialdehyde dehydrogenase: A1S_2232.
* (S)-Malate <=> Pyruvate + CO2. (S)-Malate + NADP+ <=> Pyruvate + CO2 + NADPH + H+ (R00216, EC 1.1.1.40). Catalysed by malate dehydrogenase (oxaloacetate-decarboxylating)(NADP+): A1S_2338.
* Acetaldehyde <=> Acetate. Acetaldehyde + NADP+ + H2O <=> Acetate + NADPH + H+ (R00711, EC 1.2.1.-). Catalysed by aldehyde dehydrogenase: A1S_2102.
* Glycolate <=> Glyoxylate. Glycolate + NADP+ <=> Glyoxylate + NADPH + H+ (R00465, EC 1.1.1.79). Catalysed by glyoxylate/hydroxypyruvate/2-ketogluconate reductase: A1S_2248.
* Succinate <=> Succinyl-CoA. Succinyl-CoA + Acetate <=> Acetyl-CoA + Succinate (R10343, EC 2.8.3.18). Catalysed by succinyl-CoA:acetate CoA-transferase: A1S_3231.
* Fumarate + Acetoacetate <=> 4-Fumarylacetoacetate. Acetoacetate + Fumarate <=> 4-Fumarylacetoacetate + H2O (R01364, EC 3.7.1.2). Catalysed by fumarylacetoacetase: A1S_3414.
* (S)-Malate <=> Glyoxylate. (S)-Malate + CoA <=> Acetyl-CoA + H2O + Glyoxylate (R00472, EC 2.3.3.9). Catalysed by malate synthase: A1S_1601.
* Phosphonoacetaldehyde <=> Acetaldehyde. Phosphonoacetaldehyde + H2O <=> Acetaldehyde + Orthophosphate (R00747, EC 3.11.1.1). Catalysed by phosphonoacetaldehyde hydrolase: A1S_1365.
* Pyruvate <=> Acetyl-CoA. Pyruvate + CoA + NAD+ <=> Acetyl-CoA + CO2 + NADH + H+ (R00209, EC 1.2.1.104). Catalysed by pyruvate dehydrogenase E1 component: A1S_3328; dihydrolipoyl dehydrogenase: A1S_1702, A1S_2717, A1S_2952; pyruvate dehydrogenase E2 component (dihydrolipoyllysine-residue acetyltransferase): A1S_1701, A1S_3327.
* Succinate semialdehyde <=> Succinate. Succinate semialdehyde + NAD+ + H2O <=> Succinate + NADH + H+ (R00713, EC 1.2.1.16). Catalysed by succinate-semialdehyde dehydrogenase / glutarate-semialdehyde dehydrogenase: A1S_3280.
* Succinate semialdehyde <=> Succinate. Succinate semialdehyde + NADP+ + H2O <=> Succinate + NADPH + H+ (R00714, EC 1.2.1.16, 1.2.1.79). Catalysed by succinate-semialdehyde dehydrogenase / glutarate-semialdehyde dehydrogenase: A1S_3280.
* (S)-3-Hydroxybutanoyl-CoA <=> Acetoacetyl-CoA. (S)-3-Hydroxybutanoyl-CoA + NADP+ <=> Acetoacetyl-CoA + NADPH + H+ (R01976, EC 1.1.1.157). Catalysed by 3-hydroxybutyryl-CoA dehydrogenase: A1S_1343.
* 4-Methylcatechol <=> 3-Methyl-cis,cis-hexadienedioate. 4-Methylcatechol + Oxygen <=> 3-Methyl-cis,cis-hexadienedioate (R05299, EC 1.13.11.1). Catalysed by catechol 1,2-dioxygenase: A1S_1845.
* 3-Methyl-cis,cis-hexadienedioate <=> 3-Methylmuconolactone (R09229, EC 5.5.1.1). Catalysed by muconate cycloisomerase: A1S_1843.
* Oxaloacetate <=> Phosphoenolpyruvate. GTP + Oxaloacetate <=> GDP + Phosphoenolpyruvate + CO2 (R00431, EC 4.1.1.32). Catalysed by phosphoenolpyruvate carboxykinase (GTP): A1S_2668.
* Oxaloacetate <=> Phosphoenolpyruvate. ITP + Oxaloacetate <=> IDP + Phosphoenolpyruvate + CO2 (R00726, EC 4.1.1.32). Catalysed by phosphoenolpyruvate carboxykinase (GTP): A1S_2668.
* L-Glutamate <=> L-Glutamine. 2 L-Glutamate + NADP+ <=> L-Glutamine + 2-Oxoglutarate + NADPH + H+ (R00114, EC 1.4.1.13). Catalysed by glutamate synthase (NADPH) large chain: A1S_3185; glutamate synthase (NADPH) small chain: A1S_3182.
* L-Glutamate <=> 2-Oxoglutarate. L-Glutamate + NAD+ + H2O <=> 2-Oxoglutarate + Ammonia + NADH + H+ (R00243, EC 1.4.1.3). Catalysed by glutamate dehydrogenase (NAD(P)+): A1S_3134.
* 2-Oxoglutarate <=> Succinyl-CoA. 2-Oxoglutarate + CoA + NAD+ <=> Succinyl-CoA + CO2 + NADH + H+ (R08549, EC 1.2.1.105). Catalysed by 2-oxoglutarate dehydrogenase E1 component: A1S_2715; dihydrolipoyl dehydrogenase: A1S_1702, A1S_2717, A1S_2952; 2-oxoglutarate dehydrogenase E2 component (dihydrolipoamide succinyltransferase): A1S_2716.
* 4-Aminobutanoate <=> Succinate semialdehyde. 4-Aminobutanoate + 2-Oxoglutarate <=> Succinate semialdehyde + L-Glutamate (R01648, EC 2.6.1.19). Catalysed by 4-aminobutyrate aminotransferase: A1S_3281.
* L-Glutamate <=> L-Glutamyl-tRNA(Glu). tRNA(Glu) + L-Glutamate + ATP <=> L-Glutamyl-tRNA(Glu) + Diphosphate + AMP (R05578, EC 6.1.1.17). Catalysed by glutamyl-tRNA synthetase: A1S_3210.
* L-Glutamyl-tRNA(Glu) <=> (S)-4-Amino-5-oxopentanoate. L-Glutamyl-tRNA(Glu) + NADPH + H+ <=> (S)-4-Amino-5-oxopentanoate + tRNA(Glu) + NADP+ (R04109, EC 1.2.1.70). Catalysed by glutamyl-tRNA reductase: A1S_0837.
* (S)-4-Amino-5-oxopentanoate <=> 5-Aminolevulinate. 5-Aminolevulinate <=> (S)-4-Amino-5-oxopentanoate (R02272, EC 5.4.3.8). Catalysed by glutamate-1-semialdehyde 2,1-aminomutase: A1S_2464.
* 5-Aminolevulinate <=> Porphobilinogen. 2 5-Aminolevulinate <=> Porphobilinogen + 2 H2O (R00036, EC 4.2.1.24). Catalysed by porphobilinogen synthase: A1S_0906.
* Porphobilinogen <=> Hydroxymethylbilane. 4 Porphobilinogen + H2O <=> Hydroxymethylbilane + 4 Ammonia (R00084, EC 2.5.1.61). Catalysed by hydroxymethylbilane synthase: A1S_0262.
* Hydroxymethylbilane <=> Uroporphyrinogen III. Hydroxymethylbilane <=> Uroporphyrinogen III + H2O (R03165, EC 4.2.1.75). Catalysed by uroporphyrinogen-III synthase: A1S_0263.
* Uroporphyrinogen III <=> Precorrin 2. 2 S-Adenosyl-L-methionine + Uroporphyrinogen III <=> 2 S-Adenosyl-L-homocysteine + Precorrin 2 (R03194, EC 2.1.1.107). Catalysed by uroporphyrin-III C-methyltransferase / precorrin-2 dehydrogenase / sirohydrochlorin ferrochelatase: A1S_2697.

Name of this pathway: Microbial metabolism in diverse environments - Acinetobacter baumannii ATCC 17978
KEGG pathway acb01120
Class: Pathway map
